One subsystem of Path2Models BMID000000141187, a genome-scale metabolic model of Synechococcus sp. (strain CC9902): 8 reactions and 11 genes.
The model assigns no subsystems; reactions are grouped by the KEGG pathway of their KEGG reaction, so a group may be only a fragment of its pathway. Arrows are two-way because the pipeline did not curate directions.

1. R07765, EC 1.3.1.93
   H(+) + NADH(2-) + (2E)-Octadecenoyl-[acp] ⇌ Octadecanoyl-[acyl-carrier protein] + NAD(+)  (intracellular)
   Genes: Syncc9902_0246

2. Acyl-[acyl-carrier-protein],hydrogen-donor:oxygen oxidoreductase, EC 1.14.19.2
   Oleoyl-[acyl-carrier protein] + 2 H2O + an oxidized electron acceptor ⇌ Octadecanoyl-[acyl-carrier protein] + AH2 + dioxygen  (intracellular)
   Genes: Syncc9902_2191 or Syncc9902_2192

3. steroyl-CoA,hydrogen-donor:oxygen oxidoreductase, EC 1.14.19.1
   2 H(+) + 2 ferrocytochrome b5 + stearoyl-CoA(4-) + dioxygen ⇌ 2 ferricytochrome b5 + 2 H2O + oleoyl-CoA(4-)  (intracellular)
   Genes: Syncc9902_2191 or Syncc9902_2192 or MetaCyc_GJCI_143_MONOMER or MetaCyc_GJCI_2226_MONOMER or MetaCyc_GJCI_2227_MONOMER

4. R07764, EC 4.2.1.134
   H2O + (2E)-Octadecenoyl-[acp] ⇌ 3-Hydroxyoctadecanoyl-[acp]  (intracellular)
   Genes: Syncc9902_0556

5. R07763, EC 1.1.1.100
   H(+) + 3-Oxostearoyl-[acp] + NADPH ⇌ 3-Hydroxyoctadecanoyl-[acp] + NADP(+)  (intracellular)
   Genes: Syncc9902_1745

6. R07759, EC 1.1.1.-, 1.1.1.211, 1.1.1.330
   H(+) + 3-oxooctadecanoyl-CoA(4-) + NADPH ⇌ 3-hydroxyoctadecanoyl-CoA(4-) + NADP(+)  (intracellular)
   Genes: Syncc9902_1745

7. R07762, EC 2.3.1.179, 2.3.1.199, 2.3.1.41
   CO(2) + 3-Oxostearoyl-[acp] + holo-[acyl-carrier protein] ⇌ carboxyacetyl-[acyl-carrier protein] + palmitoyl-[acyl-carrier protein]  (intracellular)
   Genes: Syncc9902_0169 or Syncc9902_0465

8. Palmitoyl-CoA hydrolase, EC 3.1.2.2, 3.1.2.22
   H2O + palmitoyl-CoA ⇌ H(+) + palmitate + CoA  (intracellular)
   Genes: Syncc9902_0660

Subsystem: Biosynthesis of unsaturated fatty acids